Phosphatidylethanolamine Biosynthesis PE(15:0/22:1(13Z)) (SMP0071361, PW072377)

Organism: Mus musculus
Category: Metabolite Pathway / Metabolic
Propagated by homology from PW016007

Summary:
Phosphatidylethanolamines (PE) are a class of phospholipids that incorporate a phosphoric acid headgroup into a diacylglycerol backbone. They are the second most abundant phospholipid in eukaryotic cell membranes, and contrary to phosphatidylcholine, it is concentrated with phosphatidylserine in the cell membrane's inner leaflet. In the visualization, all enzymes that are dark green in colour are membrane-localized. The first pathway synthesizes phosphatidylethanolamine from ethanolamine via the Kennedy pathway. First, the cytosol-localized enzyme choline/ethanolamine kinase catalyzes the conversion of choline into phosphocholine. Second, choline-phosphate cytidylyltransferase, localized to the endoplasmic reticulum membrane, catalyzes the conversion of phosphocholine to CDP-choline. Last, choline/ethanolaminephosphotransferase catalyzes phosphatidylcholine biosynthesis from CDP-choline. It requires either magnesium or manganese ions as cofactors. Phosphatidylethanolamine is also synthesized from phosphatidylserine at the mitochondrial inner membrane by phosphatidylserine decarboxylase. Phosphatidylserine, itself, is synthesized using a base-exchange reaction with phosphatidylcholine. This reaction is catalyzed by phosphatidylserine synthase which is located in the endoplasmic reticulum membrane.

Steps:
1. PC(15:0/22:1(13Z)) + L-Serine => Choline + PS(15:0/22:1(13Z)); enzyme: Phosphatidylserine synthase 1 (Ptdss1); EC 2.7.8.-
2. Transport: PS(15:0/22:1(13Z)) [Endoplasmic Reticulum Membrane] => PS(15:0/22:1(13Z)) [Mitochondrial Inner Membrane]
3. PS(15:0/22:1(13Z)) => Carbon dioxide + PE(15:0/22:1(13Z)); enzyme: Phosphatidylserine decarboxylase proenzyme, mitochondrial (Pisd)
4. Transport: PE(15:0/22:1(13Z)) [Endoplasmic Reticulum Membrane] => PE(15:0/22:1(13Z)) [Mitochondrial Inner Membrane]
5. Ethanolamine + Adenosine triphosphate => Adenosine diphosphate + Hydrogen Ion + O-Phosphoethanolamine; enzyme: Choline kinase alpha (Chka); EC 2.7.1.82
6. Cytidine triphosphate + O-Phosphoethanolamine => CDP-Ethanolamine + Pyrophosphate; enzyme: Ethanolamine-phosphate cytidylyltransferase (Pcyt2); EC 2.7.7.14
7. CDP-Ethanolamine + DG(15:0/22:1(13Z)/0:0) => Cytidine monophosphate + PE(15:0/22:1(13Z)); enzyme: Choline/ethanolaminephosphotransferase 1 (Cept1)

Linked pathways:
Phosphatidylcholine Biosynthesis via PC(15:0/22:1(13Z))

Proteins:
Phosphatidylserine synthase 1 (Ptdss1, Q99LH2); Ethanolamine-phosphate cytidylyltransferase (Pcyt2, Q922E4); Choline kinase alpha (Chka, O54804); Choline/ethanolaminephosphotransferase 1 (Cept1, Q8BGS7); Phosphatidylserine decarboxylase proenzyme, mitochondrial (Pisd, Q8BSF4)

Metabolites:
Adenosine diphosphate; Adenosine triphosphate; CDP-Ethanolamine; Carbon dioxide; Choline; Cytidine monophosphate; Cytidine triphosphate; DG(15:0/22:1(13Z)/0:0); Ethanolamine; Hydrogen Ion; L-Serine; O-Phosphoethanolamine; PC(15:0/22:1(13Z)); PE(15:0/22:1(13Z)); PS(15:0/22:1(13Z)); Pyrophosphate

References:
PMID 19468303, PMID 15489334, PMID 15161093, PMID 21183079, PMID 10432300, PMID 16141072, PMID 6862014